One subsystem of EMBL GEMs Anaeroglobus geminatus F0357, a genome-scale metabolic model of Anaeroglobus geminatus F0357: 4 reactions and 1 gene.
The model file names no subsystems; reactions are grouped by the subsystem or pathway that their identifiers have in BiGG, VMH, KEGG or MetaCyc, so a group may be only a fragment of its pathway.

1. Acetyl CoA C acyltransferase  decanoyl CoA, EC 2.3.1.16
   Acetyl-CoA + Decanoyl CoA ⇌ 3-Oxododecanoyl-CoA + CoA  (cytosol)

2. Acetyl CoA C acyltransferase  dodecanoyl CoA
   Acetyl-CoA + Dodecanoyl CoA n C120CoA ⇌ 3-Oxotetradecanoyl-CoA + CoA  (cytosol)

3. Acyl CoA dehydrogenase  decanoyl CoA, EC 1.1.1, 1.3.99.3
   NAD+ + Decanoyl CoA ⇌ Trans-Dec-2-enoyl-CoA + H+ + NADH  (cytosol)
   Genes: WP_006790232.1

4. Acyl CoA dehydrogenase  dodecanoyl CoA
   NAD+ + Dodecanoyl CoA n C120CoA ⇌ H+ + NADH + Trans Dodec 2 enoyl CoA  (cytosol)
   Genes: WP_006790232.1

Subsystem: Lipids